SRR9275136.asm1 (Gibbons-Lab/2021_microbiome_course_data): ATP-driven transport
Organism: an organism or community that the file does not name
12 reactions and 17 genes.
The model file names no subsystems; reactions are grouped by the subsystem or pathway that their identifiers have in BiGG, VMH, KEGG or MetaCyc, so a group may be only a fragment of its pathway.

1. L-arginine transport via ABC system, EC 3.6.3.21
   L-Arginine [extracellular space] + ATP [cytosol] + H2O [cytosol] → ADP [cytosol] + L-Arginine [cytosol] + H+ [cytosol] + Phosphate [cytosol]
   Genes: k141_47_344 or k141_47_345 or k141_47_623 or (k141_47_344 and k141_47_346) or (k141_47_344 and k141_47_345 and k141_47_347)

2. L-asparagine transport via ABC system
   L-Asparagine [extracellular space] + ATP [cytosol] + H2O [cytosol] → ADP [cytosol] + L-Asparagine [cytosol] + H+ [cytosol] + Phosphate [cytosol]
   Genes: k141_47_344 or k141_47_345 or k141_47_623

3. Glycine transport via ABC system
   ATP [cytosol] + Glycine [extracellular space] + H2O [cytosol] → ADP [cytosol] + Glycine [cytosol] + H+ [cytosol] + Phosphate [cytosol]
   Genes: k141_47_344 or k141_47_345 or k141_47_623

4. L-lysine transport via ABC system, EC 3.6.3.21
   ATP [cytosol] + H2O [cytosol] + L-Lysine [extracellular space] → ADP [cytosol] + H+ [cytosol] + L-Lysine [cytosol] + Phosphate [cytosol]
   Genes: k141_47_272 or k141_47_344 or k141_47_345 or k141_47_623

5. NAabc
   ATP [cytosol] + H2O [cytosol] + Sodium [extracellular space] → ADP [cytosol] + H+ [cytosol] + Sodium [cytosol] + Phosphate [cytosol]
   Genes: k141_36_70 or k141_36_81 or k141_46_64

6. NO3abc
   ATP [cytosol] + H2O [cytosol] + Nitrate [extracellular space] → ADP [cytosol] + H+ [cytosol] + Nitrate [cytosol] + Phosphate [cytosol]
   Genes: k141_36_203

7. PHEabc
   ATP [cytosol] + H2O [cytosol] + L-Phenylalanine [extracellular space] → ADP [cytosol] + H+ [cytosol] + L-Phenylalanine [cytosol] + Phosphate [cytosol]
   Genes: k141_47_344 or k141_47_345 or k141_47_623

8. Raffinose transport via ABC system (import)
   ATP [cytosol] + H2O [cytosol] + Raffinose [extracellular space] → ADP [cytosol] + H+ [cytosol] + Phosphate [cytosol] + Raffinose [cytosol]
   Genes: k141_22_15 and k141_22_16

9. L-serine transport via ABC system
   ATP [cytosol] + H2O [cytosol] + L-Serine [extracellular space] → ADP [cytosol] + H+ [cytosol] + Phosphate [cytosol] + L-Serine [cytosol]
   Genes: k141_47_344 or k141_47_345 or k141_47_623

10. L-threonine transport via ABC system
   ATP [cytosol] + H2O [cytosol] + L-Threonine [extracellular space] → ADP [cytosol] + H+ [cytosol] + Phosphate [cytosol] + L-Threonine [cytosol]
   Genes: k141_47_344 or k141_47_345 or k141_47_623 or (k141_47_194 and k141_47_195 and k141_47_196 and k141_47_197 and k141_47_198)

11. TRPabc
   ATP [cytosol] + H2O [cytosol] + L-Tryptophan [extracellular space] → ADP [cytosol] + H+ [cytosol] + Phosphate [cytosol] + L-Tryptophan [cytosol]
   Genes: k141_47_344 or k141_47_345 or k141_47_623

12. TYRabc
   ATP [cytosol] + H2O [cytosol] + L-Tyrosine [extracellular space] → ADP [cytosol] + H+ [cytosol] + Phosphate [cytosol] + L-Tyrosine [cytosol]
   Genes: k141_47_344 or k141_47_345 or k141_47_623

Genes: k141_47_344, k141_47_345, k141_47_623, k141_47_346, k141_47_347, k141_47_272, k141_36_70, k141_36_81, k141_46_64, k141_36_203, k141_22_15, k141_22_16, k141_47_194, k141_47_195, k141_47_196, k141_47_197, k141_47_198